propanoyl-CoA degradation II in an organism or community that the file does not name
Subsystem of 2775506928_genes (wtscott31/megasphaera-mjr8396c-gem), a genome-scale metabolic model of an organism or community that the file does not name. It holds 6 reactions and 2 genes.

1. 3-Hydroxypropionyl-CoA hydro-lyase (rxn02181_c0), EC 4.2.1.116
   3-Hydroxypropanoyl-CoA <-> H2O + Acrylyl-CoA  (cytosol)
   Genes: 2776381616

2. acyl-CoA oxidase (octadecanoyl-CoA), peroxisomal (rxn09475_c0), EC 1.3.3.6
   H+ + O2 + strcoa -> H2O2 + (2E)-Octadecenoyl-CoA  (cytosol)
   Genes: 2776382577

3. acyl-CoA oxidase (hexadecanoyl-CoA), peroxisomal (rxn09476_c0), EC 1.3.3.6
   O2 + Palmitoyl-CoA -> H2O2 + (2E)-Hexadecenoyl-CoA  (cytosol)
   Genes: 2776382577

4. acyl-CoA oxidase (rxn09477_c0), EC 1.3.3.6
   O2 + Myristoyl-CoA -> H2O2 + (2E)-Tetradecenoyl-CoA  (cytosol)
   Genes: 2776382577

5. acyl-CoA oxidase (dodecanoyl-CoA), peroxisomal (rxn09478_c0), EC 1.3.3.6
   O2 + Lauroyl-CoA -> H2O2 + (2E)-Dodecenoyl-CoA  (cytosol)
   Genes: 2776382577

6. acyl-CoA oxidase (decanoyl-CoA), peroxisomal (rxn09479_c0), EC 1.3.3.6
   O2 + Decanoyl-CoA -> H2O2 + (2E)-Decenoyl-CoA  (cytosol)
   Genes: 2776382577

Genes: 2776381616, 2776382577